Fatty acid biosynthesis in Bifidobacterium pseudolongum PV8-2
Subsystem of KBase model GCF_000800475.2, a genome-scale metabolic model of Bifidobacterium pseudolongum PV8-2. It holds 5 reactions and 5 genes.
The model file names no subsystems; reactions are grouped by the subsystem or pathway that their identifiers have in BiGG, VMH, KEGG or MetaCyc, so a group may be only a fragment of its pathway.

1. biotin-carboxyl-carrier-protein:carbon-dioxide ligase (ADP-forming), EC 6.3.4.14
   ATP + H2CO3 + Holo-[carboxylase] ⇌ ADP + Phosphate + H+ + Carboxybiotin-carboxyl-carrier protein  (cytosol)
   Genes: AH67_RS01655
   KEGG R04385

2. fatty-acid--CoA ligase (hexadecenoate), peroxisomal
   ATP + CoA + hexadecenoate → PPi + AMP + Hexadecenoyl-CoA  (cytosol)
   Genes: AH67_RS03630 and AH67_RS07365 and AH67_RS04745 and AH67_RS04085

3. Palmitate:CoA ligase (AMP-forming), EC 6.2.1.3
   ATP + CoA + Palmitate → PPi + AMP + H+ + Palmitoyl-CoA  (cytosol)
   Genes: AH67_RS04745 and AH67_RS03630 and AH67_RS07365 and AH67_RS04085
   KEGG R01280

4. FabH, EC 2.3.1.180
   CoA + CO2 + Acetoacetyl-ACP → Acetyl-CoA + Malonyl-acyl-carrierprotein-  (cytosol)

5. fatty-acyl-ACP synthase (n-C14:0ACP), mitochondrial
   H2O + 2 NADP + CO2 + Myristoyl-ACP + ACP → 2 NADPH + 2 H+ + Dodecanoyl-ACP + Malonyl-acyl-carrierprotein-  (cytosol)